Cardiolipin Biosynthesis CL(13:0/i-13:0/18:2(9Z,11Z)/a-25:0) (SMP0271493)

Organism: Mus musculus
Category: Metabolite Pathway / Metabolic

Description:
Cardiolipin (CL) is an important component of the inner mitochondrial membrane where it constitutes about 20% of the total lipid composition. It is essential for the optimal function of numerous enzymes that are involved in mitochondrial energy metabolism (Wikipedia). Cardiolipin biosynthesis occurs mainly in the mitochondria, but there also exists an alternative synthesis route for CDP-diacylglycerol that takes place in the endoplasmic reticulum. This second route may supplement this pathway. All membrane-localized enzymes are coloured dark green in the image. First, dihydroxyacetone phosphate (or glycerone phosphate) from glycolysis is used by the cytosolic enzyme glycerol-3-phosphate dehydrogenase [NAD(+)] to synthesize sn-glycerol 3-phosphate. Second, the mitochondrial outer membrane enzyme glycerol-3-phosphate acyltransferase esterifies an acyl-group to the sn-1 position of sn-glycerol 3-phosphate to form 1-acyl-sn-glycerol 3-phosphate (lysophosphatidic acid or LPA). Third, the enzyme 1-acyl-sn-glycerol-3-phosphate acyltransferase converts LPA into phosphatidic acid (PA or 1,2-diacyl-sn-glycerol 3-phosphate) by esterifying an acyl-group to the sn-2 position of the glycerol backbone. PA is then transferred to the inner mitochondrial membrane to continue cardiolipin synthesis. Fourth, magnesium-dependent phosphatidate cytidylyltransferase catalyzes the conversion of PA into CDP-diacylglycerol. Fifth, CDP-diacylglycerol--glycerol-3-phosphate 3-phosphatidyltransferase synthesizes phosphatidylglycerophosphate (PGP). Sixth, phosphatidylglycerophosphatase and protein-tyrosine phosphatase dephosphorylates PGP to form phosphatidylglycerol (PG). Last, cardiolipin synthase catalyzes the synthesis of cardiolipin by transferring a phosphatidyl group from a second CDP-diacylglycerol to PG. It requires a divalent metal cation cofactor.

References:
PMID 3027100, PMID 3755721, PMID 3015943, PMID 1721057, PMID 16682971, PMID 16141072